# Cardiolipin Biosynthesis CL(18:1(9Z)/18:0/18:2(9Z,12Z)/16:0) (SMP0652581)

Organism: Rattus norvegicus
Category: Metabolite Pathway / Metabolic
Propagated by homology from SMP0214465

## Description
Cardiolipin (CL) is an important component of the inner mitochondrial membrane where it constitutes about 20% of the total lipid composition. It is essential for the optimal function of numerous enzymes that are involved in mitochondrial energy metabolism (Wikipedia). Cardiolipin biosynthesis occurs mainly in the mitochondria, but there also exists an alternative synthesis route for CDP-diacylglycerol that takes place in the endoplasmic reticulum. This second route may supplement this pathway. All membrane-localized enzymes are coloured dark green in the image. First, dihydroxyacetone phosphate (or glycerone phosphate) from glycolysis is used by the cytosolic enzyme glycerol-3-phosphate dehydrogenase [NAD(+)] to synthesize sn-glycerol 3-phosphate. Second, the mitochondrial outer membrane enzyme glycerol-3-phosphate acyltransferase esterifies an acyl-group to the sn-1 position of sn-glycerol 3-phosphate to form 1-acyl-sn-glycerol 3-phosphate (lysophosphatidic acid or LPA). Third, the enzyme 1-acyl-sn-glycerol-3-phosphate acyltransferase converts LPA into phosphatidic acid (PA or 1,2-diacyl-sn-glycerol 3-phosphate) by esterifying an acyl-group to the sn-2 position of the glycerol backbone. PA is then transferred to the inner mitochondrial membrane to continue cardiolipin synthesis. Fourth, magnesium-dependent phosphatidate cytidylyltransferase catalyzes the conversion of PA into CDP-diacylglycerol. Fifth, CDP-diacylglycerol--glycerol-3-phosphate 3-phosphatidyltransferase synthesizes phosphatidylglycerophosphate (PGP). Sixth, phosphatidylglycerophosphatase and protein-tyrosine phosphatase dephosphorylates PGP to form phosphatidylglycerol (PG). Last, cardiolipin synthase catalyzes the synthesis of cardiolipin by transferring a phosphatidyl group from a second CDP-diacylglycerol to PG. It requires a divalent metal cation cofactor.

## References
PMID 15057822, PMID 22673903, PMID 15489334, PMID 15632090